A KEGG organism pathway
Organism: Paenibacillus polymyxa M1 (Prokaryotes > Bacteria > Bacilli > Paenibacillus) (part 6 of 8)
The steps and any description are KEGG's general ones. This genome's genes are matched to them by orthology.

Further reactions:
(S)-2-Methylbutanoyl-CoA <=> [Dihydrolipoyllysine-residue (2-methylpropanoyl)transferase] S-(2-methylbutanoyl)dihydrolipoyllysine. (S)-2-Methylbutanoyl-CoA + Enzyme N6-(dihydrolipoyl)lysine <=> CoA + [Dihydrolipoyllysine-residue (2-methylpropanoyl)transferase] S-(2-methylbutanoyl)dihydrolipoyllysine (R03174, EC 2.3.1.168). Catalysed by 2-oxoisovalerate dehydrogenase E2 component (dihydrolipoyl transacylase): bkdB.
alpha-D-Glucose <=> D-Fructose (R00878, EC 5.3.1.5). Catalysed by xylose isomerase: xylA3 (PPM_4272).
D-Fructose <=> D-Fructose 6-phosphate. ATP + D-Fructose <=> ADP + D-Fructose 6-phosphate (R00760, EC 2.7.1.4). Catalysed by fructokinase: ydhR (PPM_1372).
D-Fructose 1-phosphate <=> Glycerone phosphate. D-Fructose 1-phosphate <=> Glycerone phosphate + D-Glyceraldehyde (R02568, EC 4.1.2.13). Catalysed by fructose-bisphosphate aldolase, class II: fbaA.
D-Fructose 1-phosphate <=> D-Fructose 1,6-bisphosphate. ATP + D-Fructose 1-phosphate <=> ADP + D-Fructose 1,6-bisphosphate (R13203, EC 2.7.1.56). Catalysed by 1-phosphofructokinase: fruB (PPM_1604).
D-Mannose <=> D-Mannose 6-phosphate. Protein N(pi)-phospho-L-histidine + D-Mannose <=> Protein histidine + D-Mannose 6-phosphate (R02630, EC 2.7.1.191). Catalysed by mannose PTS system EIIA component: manX1 (PPM_0443); mannose PTS system EIIAB component: manX3 (PPM_0444); mannose PTS system EIIC component: sorA (PPM_0445); mannose PTS system EIID component: manZ (PPM_0446); mannose PTS system EIIBCA component: manP (PPM_4972).
D-Fructose <=> D-Fructose 1-phosphate. Protein N(pi)-phospho-L-histidine + D-Fructose <=> Protein histidine + D-Fructose 1-phosphate (R03232, EC 2.7.1.202). Catalysed by fructose PTS system EIIBC or EIIC component: fruA (PPM_1605).
alpha-D-Glucose <=> beta-D-Glucose (R01602, EC 5.1.3.3). Catalysed by aldose 1-epimerase: gaLM, yoxA.
beta-D-Glucose <=> beta-D-Glucose 6-phosphate. ATP + beta-D-Glucose <=> ADP + beta-D-Glucose 6-phosphate (R01600, EC 2.7.1.2). Catalysed by glucokinase: glcK1, glcK3.
alpha-D-Glucose <=> Dextrin. Dextrin + H2O <=> D-Glucose + Dextrin (R01791, EC 3.2.1.10). Catalysed by oligo-1,6-glucosidase: malL (PPM_0433).
alpha-D-Glucose 6-phosphate <=> alpha-D-Glucose. Protein N(pi)-phospho-L-histidine + D-Glucose <=> Protein histidine + alpha-D-Glucose 6-phosphate (R02738, EC 2.7.1.199). Catalysed by sugar PTS system EIIA component: bglP3 (PPM_0103); glucose PTS system EIICBA or EIICB component: glcA (PPM_3172), ptsG3 (PPM_3797).
CTP <=> CMP. CTP + H2O <=> CMP + Diphosphate (R00515, EC 3.6.1.-). Catalysed by nucleoside triphosphate pyrophosphatase: maf (PPM_3888).
CMP <=> Cytidine. CMP + H2O <=> Cytidine + Orthophosphate (R00511, EC 3.1.3.5). Catalysed by 5'-nucleotidase / UDP-sugar diphosphatase: sasH.
Cytidine <=> Uridine. Cytidine + H2O <=> Uridine + Ammonia (R01878, EC 3.5.4.5). Catalysed by cytidine deaminase: cdd (PPM_4354).
Cytidine <=> Cytosine. Cytidine + Orthophosphate <=> Cytosine + alpha-D-Ribose 1-phosphate (R02296, EC 2.4.2.2). Catalysed by pyrimidine-nucleoside phosphorylase: pdp; purine/pyrimidine-nucleoside phosphorylase: M1_1467.
CMP <=> Cytidine. ATP + Cytidine <=> ADP + CMP (R00513, EC 2.7.1.48). Catalysed by uridine kinase: udk (PPM_0271).
CMP <=> Cytidine. UTP + Cytidine <=> UDP + CMP (R00516). Catalysed by uridine kinase: udk.
CMP <=> Cytidine. GTP + Cytidine <=> GDP + CMP (R00517, EC 2.7.1.48). Catalysed by uridine kinase: udk.
CMP <=> Cytidine. dATP + Cytidine <=> dADP + CMP (R01548). Catalysed by uridine kinase: udk.
CMP <=> Cytidine. dGTP + Cytidine <=> dGDP + CMP (R02091). Catalysed by uridine kinase: udk.
CMP <=> Cytidine. dCTP + Cytidine <=> dCDP + CMP (R02371). Catalysed by uridine kinase: udk.
CMP <=> Cytidine. dUTP + Cytidine <=> dUDP + CMP (R02372). Catalysed by uridine kinase: udk.
CDP <=> CMP. ATP + CMP <=> ADP + CDP (R00512, EC 2.7.4.25). Catalysed by CMP/dCMP kinase: cmk (PPM_2960).
dUDP <=> dUMP. ATP + dUMP <=> ADP + dUDP (R02098, EC 2.7.4.9). Catalysed by dTMP kinase: tmk.
dUMP <=> dCMP. dCMP + H2O <=> dUMP + Ammonia (R01663, EC 3.5.4.12). Catalysed by dCMP deaminase: comEB (PPM_3448).
dUTP <=> UTP. UTP + Formate <=> dUTP + CO2 + H2O (R11635, EC 1.1.98.6). Catalysed by ribonucleoside-triphosphate reductase (formate): nrdD.
CTP <=> dCTP. CTP + Formate <=> dCTP + CO2 + H2O (R11636, EC 1.1.98.6). Catalysed by ribonucleoside-triphosphate reductase (formate): nrdD.
L-Serine <=> Dehydroalanine. L-Serine <=> Dehydroalanine + H2O (R00590, EC 4.3.1.17). Catalysed by L-serine dehydratase: sdhA1, sdhB1.
L-Serine <=> 5,10-Methylenetetrahydromethanopterin. L-Serine + 5,6,7,8-Tetrahydromethanopterin <=> 5,10-Methylenetetrahydromethanopterin + Glycine + H2O (R09099, EC 2.1.2.1). Catalysed by glycine hydroxymethyltransferase: glyA.
Chitosan <=> D-Glucosaminide. Chitosan + H2O <=> D-Glucosaminide + Chitosan (R02833, EC 3.2.1.132). Catalysed by chitosanase: csn (PPM_3647).
Uroporphyrinogen I <=> Coproporphyrinogen I. Uroporphyrinogen I <=> Coproporphyrinogen I + 4 CO2 (R04972, EC 4.1.1.37). Catalysed by uroporphyrinogen decarboxylase: hemE.
Heme <=> Heme O. Heme + H2O + trans,trans-Farnesyl diphosphate <=> Heme O + Diphosphate (R07411, EC 2.5.1.141). Catalysed by heme o synthase: cyoE (PPM_4125).
Heme O <=> Heme A. Heme O + H2O + 2 Acceptor <=> Heme A + 2 Reduced acceptor (R07412, EC 1.17.99.9). Catalysed by heme a synthase: ctaA (PPM_4113).
Hydroxyproline <=> L-1-Pyrroline-3-hydroxy-5-carboxylate. Hydroxyproline + NAD+ <=> L-1-Pyrroline-3-hydroxy-5-carboxylate + NADH + H+ (R03291, EC 1.5.1.2). Catalysed by pyrroline-5-carboxylate reductase: proC.
Hydroxyproline <=> L-1-Pyrroline-3-hydroxy-5-carboxylate. Hydroxyproline + NADP+ <=> L-1-Pyrroline-3-hydroxy-5-carboxylate + NADPH + H+ (R03293, EC 1.5.1.2). Catalysed by pyrroline-5-carboxylate reductase: proC.
alpha-D-Ribose 1-phosphate <=> D-Ribose 5-phosphate (R01057, EC 5.4.2.2, 5.4.2.7). Catalysed by phosphoglucomutase: manB1; phosphopentomutase: deoB (PPM_4352).
UMP <=> UTP. UTP + H2O <=> UMP + Diphosphate (R00662, EC 3.6.1.-). Catalysed by nucleoside triphosphate pyrophosphatase: maf.
UMP <=> Uridine. UMP + H2O <=> Uridine + Orthophosphate (R00963, EC 3.1.3.5). Catalysed by 5'-nucleotidase / UDP-sugar diphosphatase: sasH.
UMP <=> Uracil. UMP + Diphosphate <=> Uracil + 5-Phospho-alpha-D-ribose 1-diphosphate (R00966, EC 2.4.2.9). Catalysed by uracil phosphoribosyltransferase: upp (PPM_4626); pyrimidine operon attenuation protein / uracil phosphoribosyltransferase: pyrR (PPM_3334).
UMP <=> Uridine. UTP + Uridine <=> UDP + UMP (R00967). Catalysed by uridine kinase: udk.
UMP <=> Uridine. GTP + Uridine <=> GDP + UMP (R00968, EC 2.7.1.48). Catalysed by uridine kinase: udk.
UMP <=> Uridine. ITP + Uridine <=> IDP + UMP (R00970). Catalysed by uridine kinase: udk.
UMP <=> Uridine. dGTP + Uridine <=> dGDP + UMP (R01880). Catalysed by uridine kinase: udk.
UMP <=> Uridine. dTTP + Uridine <=> dTDP + UMP (R02097). Catalysed by uridine kinase: udk.
UMP <=> Uridine. dCTP + Uridine <=> dCDP + UMP (R02327). Catalysed by uridine kinase: udk.
UMP <=> Uridine. dUTP + Uridine <=> dUDP + UMP (R02332). Catalysed by uridine kinase: udk.
Thiamin diphosphate <=> Thiamin monophosphate. Thiamin diphosphate + H2O <=> Thiamin monophosphate + Orthophosphate (R00615, EC 3.6.1.-). Catalysed by ribosome biogenesis GTPase / thiamine phosphate phosphatase: yloQ1, yloQ3.
Thiamin diphosphate <=> Thiamin triphosphate. Thiamin diphosphate + ADP <=> Thiamin triphosphate + AMP (R11319, EC 2.7.4.3). Catalysed by adenylate kinase: adk.
Inositol 1-phosphate <=> myo-Inositol. Inositol 1-phosphate + H2O <=> myo-Inositol + Orthophosphate (R01185, EC 3.1.3.25). Catalysed by myo-inositol-1(or 4)-monophosphatase: suhB.
Links Menaquinol and Menaquinone. 2 Menaquinol + Oxygen + n H+ <=> 2 Menaquinone + 2 H2O + n H+ (R09492, EC 7.1.1.5). Catalysed by cytochrome aa3-600 menaquinol oxidase subunit I: cyoB (PPM_4288).
Menaquinone <=> Menaquinol. Menaquinone + H+ + NADH <=> Menaquinol + NAD+ (R02964, EC 1.6.5.2). Catalysed by NAD(P)H dehydrogenase (quinone): M1-870 (PPM_0683), M1_2093 (PPM_1825), M1_4115 (PPM_3725); NAD(P)H dehydrogenase (quinone): wrbA (PPM_4278); NAD(P)H dehydrogenase (quinone): nmrA (PPM_0273), M1_5418 (PPM_4967).
2-Polyprenyl-6-methoxy-1,4-benzoquinone <=> 2-Polyprenyl-3-methyl-6-methoxy-1,4-benzoquinone. 2-Polyprenyl-6-methoxy-1,4-benzoquinone + S-Adenosyl-L-methionine <=> 2-Polyprenyl-3-methyl-6-methoxy-1,4-benzoquinone + S-Adenosyl-L-homocysteine (R08774). Catalysed by demethylmenaquinone methyltransferase / 2-methoxy-6-polyprenyl-1,4-benzoquinol methylase: menG.
Links Ubiquinol and Ubiquinone. 2 Ubiquinol + Oxygen + 4 H+ <=> 2 Ubiquinone + 2 H2O + 4 H+ (R11325, EC 7.1.1.7). Catalysed by cytochrome bd ubiquinol oxidase subunit I: cydA1 (PPM_4257), cydA3 (PPM_4300); cytochrome bd ubiquinol oxidase subunit II: cbdB (PPM_4256), cydB (PPM_4299).
Links Ubiquinol and Ubiquinone. 2 Ubiquinol + Oxygen + 8 H+ <=> 2 Ubiquinone + 2 H2O + 8 H+ (R11335, EC 7.1.1.3). Catalysed by cytochrome o ubiquinol oxidase subunit II: cyoA (PPM_4289).
L-Homocysteine <=> Hydrogen sulfide. L-Homocysteine + H2O <=> Hydrogen sulfide + Ammonia + 2-Oxobutanoate (R01283, EC 4.4.1.2). Catalysed by cystathionine gamma-lyase / homocysteine desulfhydrase: yrhB.
L-Homocysteine <=> L-Methionine. S-Methyl-L-methionine + L-Homocysteine <=> 2 L-Methionine (R11063, EC 2.1.1.10). Catalysed by homocysteine S-methyltransferase: mmuM (PPM_4919).
meso-2,6-Diaminoheptanedioate <=> UDP-N-acetylmuramoyl-L-alanyl-gamma-D-glutamyl-meso-2,6-diaminopimelate. ATP + UDP-N-acetylmuramoyl-L-alanyl-D-glutamate + meso-2,6-Diaminoheptanedioate <=> ADP + Orthophosphate + UDP-N-acetylmuramoyl-L-alanyl-gamma-D-glutamyl-meso-2,6-diaminopimelate (R02788, EC 6.3.2.13). Catalysed by UDP-N-acetylmuramoyl-L-alanyl-D-glutamate--2,6-diaminopimelate ligase: murE (PPM_3360).
UDP-N-acetylmuramoyl-L-alanyl-gamma-D-glutamyl-meso-2,6-diaminopimelate <=> UDP-N-acetylmuramoyl-L-alanyl-D-glutamyl-6-carboxy-L-lysyl-D-alanyl-D-alanine. ATP + UDP-N-acetylmuramoyl-L-alanyl-gamma-D-glutamyl-meso-2,6-diaminopimelate + D-Alanyl-D-alanine <=> ADP + Orthophosphate + UDP-N-acetylmuramoyl-L-alanyl-D-glutamyl-6-carboxy-L-lysyl-D-alanyl-D-alanine (R04617, EC 6.3.2.10). Catalysed by UDP-N-acetylmuramoyl-tripeptide--D-alanyl-D-alanine ligase: murF (PPM_3359).
UDP-N-acetylmuramoyl-L-alanyl-D-glutamyl-6-carboxy-L-lysyl-D-alanyl-D-alanine <=> Undecaprenyl-diphospho-N-acetylmuramoyl-L-alanyl-D-glutamyl-meso-2,6-diaminopimeloyl-D-alanyl-D-alanine. UDP-N-acetylmuramoyl-L-alanyl-D-glutamyl-6-carboxy-L-lysyl-D-alanyl-D-alanine + di-trans,poly-cis-Undecaprenyl phosphate <=> UMP + Undecaprenyl-diphospho-N-acetylmuramoyl-L-alanyl-D-glutamyl-meso-2,6-diaminopimeloyl-D-alanyl-D-alanine (R05630, EC 2.7.8.13). Catalysed by phospho-N-acetylmuramoyl-pentapeptide-transferase: mraY (PPM_3358).
Undecaprenyl-diphospho-N-acetylmuramoyl-L-alanyl-D-glutamyl-meso-2,6-diaminopimeloyl-D-alanyl-D-alanine <=> Undecaprenyl-diphospho-N-acetylmuramoyl-(N-acetylglucosamine)-L-alanyl-D-glutamyl-meso-2,6-diaminopimeloyl-D-alanyl-D-alanine. Undecaprenyl-diphospho-N-acetylmuramoyl-L-alanyl-D-glutamyl-meso-2,6-diaminopimeloyl-D-alanyl-D-alanine + UDP-N-acetyl-alpha-D-glucosamine <=> Undecaprenyl-diphospho-N-acetylmuramoyl-(N-acetylglucosamine)-L-alanyl-D-glutamyl-meso-2,6-diaminopimeloyl-D-alanyl-D-alanine + UDP (R05032, EC 2.4.1.227). Catalysed by UDP-N-acetylglucosamine--N-acetylmuramyl-(pentapeptide) pyrophosphoryl-undecaprenol N-acetylglucosamine transferase: murG1 (PPM_0520), murG3 (PPM_3355).
Sucrose <=> D-Glucose + D-Fructose. Sucrose + H2O <=> D-Fructose + D-Glucose (R00801, EC 3.2.1.10, 3.2.1.26). Catalysed by oligo-1,6-glucosidase: malL; beta-fructofuranosidase: scrB3 (PPM_0313), sacA (PPM_1041), cscA (PPM_2381), scrB2 (PPM_2438), scrB5 (PPM_4390).
D-Glucose <=> Sucrose. D-Glucose + Levan <=> Sucrose + Levan (R05140, EC 2.4.1.10). Catalysed by levansucrase: sacB (PPM_0698).
alpha,alpha'-Trehalose 6-phosphate <=> D-Glucose. H2O + alpha,alpha'-Trehalose 6-phosphate <=> D-Glucose + D-Glucose 6-phosphate (R00837, EC 3.2.1.93). Catalysed by trehalose-6-phosphate hydrolase: treC (PPM_0627).
Cellulose <=> Cellobiose. Cellulose + H2O <=> Cellulose + Cellobiose (R02886, EC 3.2.1.91). Catalysed by cellulose 1,4-beta-cellobiosidase: guxA (PPM_0982).
Cellobiose <=> D-Glucose. Cellobiose + H2O <=> 2 D-Glucose (R00306, EC 3.2.1.21). Catalysed by beta-glucosidase: bglX, bglB, bglC1, M1_5171; beta-glucosidase: bglA7, bgl.
Cellobiose <=> D-Glucose 1-phosphate. Cellobiose + Orthophosphate <=> D-Glucose 1-phosphate + D-Glucose (R00952, EC 2.4.1.20). Catalysed by cellobiose phosphorylase: chvB3 (PPM_2272).
Cellulose <=> Cellodextrin. Cellulose + H2O <=> Cellulose + Cellodextrin (R11307, EC 3.2.1.4). Catalysed by endoglucanase: celA1 (PPM_2317), celE1 (PPM_2417), celA3 (PPM_3722), bglC5 (PPM_3757), celC (PPM_5029).
Cellodextrin <=> Cellobiose. Cellodextrin + (n-2) H2O <=> (n-2) D-Glucose + Cellobiose (R02887, EC 3.2.1.21). Catalysed by beta-glucosidase: bglX, bglB, bglC1, M1_5171; beta-glucosidase: bglA7, bgl.
Cellodextrin <=> Cellobiose (R11308, EC 3.2.1.4, 3.2.1.91). Catalysed by endoglucanase: celA1, celE1, celA3, bglC5, celC; cellulose 1,4-beta-cellobiosidase: guxA.
beta-D-Glucoside <=> D-Glucose. beta-D-Glucoside + H2O <=> D-Glucose + ROH (R03527, EC 3.2.1.21). Catalysed by beta-glucosidase: bglX, bglB, bglC1, M1_5171; beta-glucosidase: bglA7, bgl.
D-Glucuronolactone <=> D-Glucarate. D-Glucuronolactone + NAD+ + 2 H2O <=> D-Glucarate + NADH + H+ (R02957, EC 1.2.1.3). Catalysed by aldehyde dehydrogenase (NAD+): aldH.
L-Xylulose <=> L-Xylulose 1-phosphate. ATP + L-Xylulose <=> ADP + L-Xylulose 1-phosphate (R01902, EC 2.7.1.5). Catalysed by rhamnulokinase: yulC (PPM_2161), rhaB (PPM_4914).
L-Xylulose 1-phosphate <=> Glycolaldehyde. L-Xylulose 1-phosphate <=> Glycerone phosphate + Glycolaldehyde (R01785, EC 4.1.2.19). Catalysed by rhamnulose-1-phosphate aldolase: rhaD (PPM_4916).
L-Arabinose <=> L-Ribulose (R01761, EC 5.3.1.4). Catalysed by L-arabinose isomerase: araA (PPM_5001).
O-Succinyl-L-homoserine <=> 2-Oxobutanoate. O-Succinyl-L-homoserine + H2O <=> 2-Oxobutanoate + Succinate + Ammonia (R00999, EC 2.5.1.48). Catalysed by cystathionine gamma-synthase: metC1.
O-Succinyl-L-homoserine <=> L-Homocysteine. O-Succinyl-L-homoserine + Hydrogen sulfide <=> L-Homocysteine + Succinate (R01288, EC 2.5.1.48). Catalysed by cystathionine gamma-synthase: metC1.
Indole-3-acetaldehyde <=> Indole-3-acetate. Indole-3-acetaldehyde + NAD+ + H2O <=> Indole-3-acetate + NADH + H+ (R02678, EC 1.2.1.3). Catalysed by aldehyde dehydrogenase (NAD+): aldH.
(Indol-3-yl)acetamide <=> Indole-3-acetate. (Indol-3-yl)acetamide + H2O <=> Indole-3-acetate + Ammonia (R03096, EC 3.5.1.4). Catalysed by amidase: gatA1, gat.
3-Hydroxyanthranilate <=> Cinnavalininate. 2 3-Hydroxyanthranilate + 4 Oxygen <=> Cinnavalininate + 2 Superoxide + 2 Hydrogen peroxide + 2 H+ (R02670, EC 1.11.1.6). Catalysed by catalase: katA (PPM_2500).
Nicotinate D-ribonucleotide <=> Nicotinate. Nicotinate D-ribonucleotide + Diphosphate + ADP + Orthophosphate <=> Nicotinate + 5-Phospho-alpha-D-ribose 1-diphosphate + ATP + H2O + H+ (R01724, EC 6.3.4.21). Catalysed by nicotinate phosphoribosyltransferase: pncB (PPM_1975).
Nicotinate D-ribonucleotide <=> Nicotinate D-ribonucleoside. Nicotinate D-ribonucleotide + H2O <=> Nicotinate D-ribonucleoside + Orthophosphate (R03346, EC 3.1.3.5). Catalysed by 5'-nucleotidase / UDP-sugar diphosphatase: sasH.
Nicotinate D-ribonucleoside <=> Nicotinate. Nicotinate D-ribonucleoside + Orthophosphate <=> Nicotinate + alpha-D-Ribose 1-phosphate + H+ (R02295, EC 2.4.2.1). Catalysed by purine-nucleoside phosphorylase: deoD1; purine-nucleoside phosphorylase: deoD3.
NAD+ <=> NADP+. ATP + NAD+ <=> ADP + NADP+ (R00104, EC 2.7.1.23). Catalysed by NAD+ kinase: ppnK (PPM_4139).
NAD+ <=> Nicotinamide. NAD+ + Histone N6-acetyl-L-lysine + H2O <=> Nicotinamide + Histone-L-lysine + O-Acetyl-ADP-ribose + H+ (R10633, EC 2.3.1.286). Catalysed by NAD-dependent protein deacetylase/lipoamidase: M1_4201 (PPM_3807).
NAD+ <=> Nicotinamide. NAD+ + Protein N6-acetyl-L-lysine + H2O <=> Nicotinamide + Protein lysine + O-Acetyl-ADP-ribose + H+ (R10634, EC 2.3.1.286). Catalysed by NAD-dependent protein deacetylase/lipoamidase: M1_4201.
dGDP <=> dGTP. dGTP + Pyruvate <=> dGDP + Phosphoenolpyruvate (R01858, EC 2.7.1.40). Catalysed by pyruvate kinase: pykA1, pykA3.
dGDP <=> dGMP. ATP + dGMP <=> ADP + dGDP (R02090, EC 2.7.4.8). Catalysed by guanylate kinase: gmk.
dCDP <=> dCMP. ATP + dCMP <=> ADP + dCDP (R01665, EC 2.7.4.25). Catalysed by CMP/dCMP kinase: cmk.
Links Enzyme N6-(lipoyl)lysine + 4-Methyl-2-oxopentanoate and [Dihydrolipoyllysine-residue (2-methylpropanoyl)transferase] S-(3-methylbutanoyl)dihydrolipoyllysine. 4-Methyl-2-oxopentanoate + Enzyme N6-(lipoyl)lysine <=> [Dihydrolipoyllysine-residue (2-methylpropanoyl)transferase] S-(3-methylbutanoyl)dihydrolipoyllysine + CO2 (R01702, EC 1.2.4.4). Catalysed by 2-oxoisovalerate dehydrogenase E1 component subunit alpha: bckE1; 2-oxoisovalerate dehydrogenase E1 component subunit beta: dxpS.
1,4-beta-D-Mannan <=> D-Mannose. 1,4-beta-D-Mannan + (n-1) H2O <=> n D-Mannose (R01332, EC 3.2.1.78). Catalysed by mannan endo-1,4-beta-mannosidase: ydhT1 (PPM_0459), maNB (PPM_0557), manA3 (PPM_0613), manA5 (PPM_1107), celN (PPM_2466), ydhT3 (PPM_3238), celA7 (PPM_4528).
L-Alanine <=> Pyruvate. L-Alanine + NAD+ + H2O <=> Pyruvate + Ammonia + NADH + H+ (R00396, EC 1.4.1.1). Catalysed by alanine dehydrogenase: ald (PPM_0993).
L-Alanine <=> D-Alanine (R00401, EC 5.1.1.1). Catalysed by alanine racemase: alr (PPM_1196).
2,3-Dihydroxytoluene <=> 2-Hydroxy-6-keto-2,4-heptadienoate. 2,3-Dihydroxytoluene + Oxygen <=> 2-Hydroxy-6-keto-2,4-heptadienoate (R04089, EC 1.13.11.2). Catalysed by catechol 2,3-dioxygenase: yfiE.
Formate <=> CO2. Formate + NAD+ <=> H+ + CO2 + NADH (R00519, EC 1.17.1.9). Catalysed by formate dehydrogenase major subunit: fdhF, yjgC (PPM_3506).
Formate <=> Oxalate. Oxalate <=> Formate + CO2 (R00522, EC 4.1.1.2). Catalysed by oxalate decarboxylase: oxdC (PPM_2217).
N(omega)-Hydroxyarginine <=> Nitric oxide. 2 N(omega)-Hydroxyarginine + Reduced flavodoxin + 2 Oxygen <=> 2 L-Citrulline + 2 Nitric oxide + Oxidized flavodoxin + 2 H2O (R11713, EC 1.14.14.47). Catalysed by nitric-oxide synthase, bacterial: nos (PPM_4742).
4-Guanidinobutanamide <=> 4-Guanidinobutanoate. 4-Guanidinobutanamide + H2O <=> 4-Guanidinobutanoate + Ammonia (R03180, EC 3.5.1.4). Catalysed by amidase: gatA1, gat.
L-Arginine <=> N(omega)-Hydroxyarginine. 2 L-Arginine + 2 Reduced flavodoxin + 2 Oxygen <=> 2 N(omega)-Hydroxyarginine + 2 Oxidized flavodoxin + 2 H2O (R11712, EC 1.14.14.47). Catalysed by nitric-oxide synthase, bacterial: nos.
L-Citrulline <=> L-Arginine. 2 L-Arginine + 3 Reduced flavodoxin + 4 Oxygen <=> 2 L-Citrulline + 2 Nitric oxide + 3 Oxidized flavodoxin + 4 H2O (R11711, EC 1.14.14.47). Catalysed by nitric-oxide synthase, bacterial: nos.
Indole <=> L-Tryptophan. L-Serine + Indole <=> L-Tryptophan + H2O (R00674, EC 4.2.1.20). Catalysed by tryptophan synthase alpha chain: trpA; tryptophan synthase beta chain: trpB.
Pyridoxamine phosphate <=> Pyridoxamine. ATP + Pyridoxamine <=> ADP + Pyridoxamine phosphate (R02493, EC 2.7.1.35). Catalysed by pyridoxine kinase: thiD3.
D-Gluconic acid <=> 6-Phospho-D-gluconate. ATP + D-Gluconic acid <=> ADP + 6-Phospho-D-gluconate (R01737, EC 2.7.1.12). Catalysed by gluconokinase: gntK1 (PPM_0456), gntK3 (PPM_4981).
2-Dehydro-3-deoxy-D-gluconate <=> (4S)-4,6-Dihydroxy-2,5-dioxohexanoate. 2-Dehydro-3-deoxy-D-gluconate + NAD+ <=> (4S)-4,6-Dihydroxy-2,5-dioxohexanoate + NADH + H+ (R01542, EC 1.1.1.127). Catalysed by 2-dehydro-3-deoxy-D-gluconate 5-dehydrogenase: kduD (PPM_4784).
O-Phospho-L-serine <=> L-Cysteine. O-Phospho-L-serine + Hydrogen sulfide <=> L-Cysteine + Orthophosphate (R07274, EC 2.5.1.47). Catalysed by cysteine synthase: cysK1, cysK3, cysK5.
Thiamine <=> 5-(2-Hydroxyethyl)-4-methylthiazole + 4-Amino-5-hydroxymethyl-2-methylpyrimidine. Thiamine + H2O <=> 4-Amino-5-hydroxymethyl-2-methylpyrimidine + 5-(2-Hydroxyethyl)-4-methylthiazole + H+ (R02133, EC 3.5.99.2). Catalysed by thiaminase (transcriptional activator TenA): tenA (PPM_3946).
4-Amino-5-aminomethyl-2-methylpyrimidine <=> 4-Amino-5-hydroxymethyl-2-methylpyrimidine. 4-Amino-5-aminomethyl-2-methylpyrimidine + H2O <=> 4-Amino-5-hydroxymethyl-2-methylpyrimidine + Ammonia (R09993, EC 3.5.99.2). Catalysed by thiaminase (transcriptional activator TenA): tenA.
Thymine <=> Thymidine. Thymidine + Orthophosphate <=> Thymine + 2-Deoxy-D-ribose 1-phosphate (R01570, EC 2.4.2.2). Catalysed by pyrimidine-nucleoside phosphorylase: pdp; purine/pyrimidine-nucleoside phosphorylase: M1_1467.
Thymidine <=> dTMP. ATP + Thymidine <=> ADP + dTMP (R01567, EC 2.7.1.21). Catalysed by thymidine kinase: tdk (PPM_3012).
dTTP <=> dTMP. dTTP + H2O <=> dTMP + Diphosphate (R11323, EC 3.6.1.-). Catalysed by nucleoside triphosphate pyrophosphatase: maf.
Thymidine <=> dTMP. dTMP + H2O <=> Thymidine + Orthophosphate (R01569, EC 3.1.3.5). Catalysed by 5'-nucleotidase / UDP-sugar diphosphatase: sasH.
Biotin <=> Biotinyl-5'-AMP. ATP + Biotin <=> Diphosphate + Biotinyl-5'-AMP (R01074, EC 6.3.4.15). Catalysed by BirA family transcriptional regulator, biotin operon repressor / biotin---[acetyl-CoA-carboxylase] ligase: birA (PPM_2904).
Biotinyl-5'-AMP <=> Holo-[carboxylase]. Biotinyl-5'-AMP + Apo-[carboxylase] <=> AMP + Holo-[carboxylase] (R05145, EC 6.3.4.15). Catalysed by BirA family transcriptional regulator, biotin operon repressor / biotin---[acetyl-CoA-carboxylase] ligase: birA.
HCO3- <=> CO2. HCO3- + H+ <=> CO2 + H2O (R10092, EC 4.2.1.1). Catalysed by carbonic anhydrase: ytiB (PPM_2823); carbonic anhydrase: cah1 (PPM_0307); carbonic anhydrase: caiE (PPM_2917).
Starch <=> Dextrin. Starch <=> Dextrin + Maltose (R02112, EC 3.2.1.1, 3.2.1.133). Catalysed by alpha-amylase: amyY (PPM_2305), amyL (PPM_4819), amyB7 (PPM_4861); cyclomaltodextrinase / maltogenic alpha-amylase / neopullulanase: nplT (PPM_0447).
Cyclomaltodextrin <=> Maltodextrin. Cyclomaltodextrin + H2O <=> Maltodextrin (R03122, EC 3.2.1.54). Catalysed by cyclomaltodextrinase / maltogenic alpha-amylase / neopullulanase: nplT.
Maltodextrin <=> Maltose. Maltodextrin + H2O <=> Maltose (R11262, EC 3.2.1.1, 3.2.1.133). Catalysed by alpha-amylase: amyY, amyL, amyB7; cyclomaltodextrinase / maltogenic alpha-amylase / neopullulanase: nplT.
Maltose <=> D-Glucose. Maltose + Orthophosphate <=> D-Glucose + beta-D-Glucose 1-phosphate (R01555, EC 2.4.1.8). Catalysed by maltose phosphorylase: yvdK (PPM_0285).
S-Adenosyl-L-homocysteine <=> S-Inosyl-L-homocysteine. S-Adenosyl-L-homocysteine + H2O <=> S-Inosyl-L-homocysteine + Ammonia (R00193, EC 3.5.4.28). Catalysed by 5-methylthioadenosine/S-adenosylhomocysteine deaminase: ssnA.
4a-Hydroxytetrahydrobiopterin <=> Dihydrobiopterin. 4a-Hydroxytetrahydrobiopterin <=> Dihydrobiopterin + H2O (R04734, EC 4.2.1.96). Catalysed by 4a-hydroxytetrahydrobiopterin dehydratase: dcoH (PPM_0096).
Tetrahydrobiopterin <=> 7,8-Dihydrobiopterin. Tetrahydrobiopterin + NADP+ <=> 7,8-Dihydrobiopterin + NADPH + H+ (R11765, EC 1.5.1.3). Catalysed by dihydrofolate reductase: dfrA.
Naringenin 7-O-beta-D-glucoside <=> Naringin. Naringin + H2O <=> Naringenin 7-O-beta-D-glucoside + beta-L-Rhamnose (R13064, EC 3.2.1.40). Catalysed by alpha-L-rhamnosidase: ramA.
Naringenin <=> Naringenin 7-O-beta-D-glucoside. Naringenin 7-O-beta-D-glucoside + H2O <=> Naringenin + beta-D-Glucose (R13081, EC 3.2.1.21). Catalysed by beta-glucosidase: bglX, bglB, bglC1, M1_5171; beta-glucosidase: bglA7, bgl.
(2S)-3-Sulfolactaldehyde <=> (S)-3-Sulfolactate. (2S)-3-Sulfolactaldehyde + NAD+ + H2O <=> (S)-3-Sulfolactate + NADH + H+ (R11677, EC 1.2.1.97). Catalysed by 3-sulfolactaldehyde dehydrogenase: gabD.
L-2,4-Diaminobutanoate <=> 1,3-Diaminopropane. L-2,4-Diaminobutanoate <=> 1,3-Diaminopropane + CO2 (R07650, EC 4.1.1.86). Catalysed by L-2,4-diaminobutyrate decarboxylase: sidD (PPM_3682).
(S)-4-Hydroxymandelonitrile <=> Dhurrin. Dhurrin + H2O <=> (S)-4-Hydroxymandelonitrile + beta-D-Glucose (R10035, EC 3.2.1.21). Catalysed by beta-glucosidase: bglX, bglB, bglC1, M1_5171; beta-glucosidase: bglA7, bgl.
N-Acylsphingosine <=> Glucosylceramide. Glucosylceramide + H2O <=> D-Glucose + N-Acylsphingosine (R01498, EC 3.2.1.45). Catalysed by glucosylceramidase: srfJ1 (PPM_0644), srfJ3 (PPM_0899).
Reduced FMN <=> FMN. Reduced FMN + NADP+ <=> FMN + NADPH + H+ (R05706, EC 1.5.1.38). Catalysed by FMN reductase: ssuE; FMN reductase (NADPH): nfrA (PPM_0422).
Reduced FMN <=> Prenylated FMNH2. Dimethylallyl phosphate + Reduced FMN <=> Prenylated FMNH2 + Orthophosphate (R11225, EC 2.5.1.129). Catalysed by flavin prenyltransferase: yclB, ubiX.
S-(Hydroxymethyl)glutathione <=> S-Formylglutathione. S-(Hydroxymethyl)glutathione + NAD+ <=> S-Formylglutathione + NADH + H+ (R06983, EC 1.1.1.284). Catalysed by S-(hydroxymethyl)glutathione dehydrogenase / alcohol dehydrogenase: adhB3.
(GalNAc)2 (GlcA)1 (S)2 <=> DWA-2. G12336 + H2O <=> DWA-2 + N-Acetylgalactosamine 4-sulfate (R07825, EC 3.2.1.35). Catalysed by hyaluronoglucosaminidase: hyl.
D-Galacturonate <=> D-Galactaro-1,5-lactone. D-Galacturonate + NAD+ <=> D-Galactaro-1,5-lactone + NADH + H+ (R10841, EC 1.1.1.203). Catalysed by uronate dehydrogenase: agmE (PPM_3475).
Molybdoenzyme molybdenum cofactor <=> Guanylyl molybdenum cofactor. Molybdoenzyme molybdenum cofactor + GTP <=> Guanylyl molybdenum cofactor + Diphosphate (R11581, EC 2.7.7.77). Catalysed by molybdenum cofactor guanylyltransferase: mobA (PPM_4656).
Dopamine <=> 3-Methoxytyramine. S-Adenosyl-L-methionine + Dopamine <=> S-Adenosyl-L-homocysteine + 3-Methoxytyramine (R04301, EC 2.1.1.6). Catalysed by catechol O-methyltransferase: mdmC1 (PPM_1602).
Homovanillate <=> 3,4-Dihydroxyphenylacetate. S-Adenosyl-L-methionine + 3,4-Dihydroxyphenylacetate <=> S-Adenosyl-L-homocysteine + Homovanillate (R03304, EC 2.1.1.6). Catalysed by catechol O-methyltransferase: mdmC1.
Propanoate <=> Propanoyl-CoA. ATP + Propanoate + CoA <=> AMP + Diphosphate + Propanoyl-CoA (R00925, EC 6.2.1.1). Catalysed by acetyl-CoA synthetase: acsA1, acsA3.
Propanoate <=> Propanoyl phosphate. ATP + Propanoate <=> ADP + Propanoyl phosphate (R01353, EC 2.7.2.1). Catalysed by acetate kinase: ackA.
D-Tagatose 6-phosphate <=> D-Tagatose 1,6-bisphosphate. D-Tagatose 6-phosphate + ATP <=> D-Tagatose 1,6-bisphosphate + ADP (R03236, EC 2.7.1.11, 2.7.1.144). Catalysed by 6-phosphofructokinase 1: pfk; tagatose 6-phosphate kinase: lacC (PPM_4650).
D-Tagatose 6-phosphate <=> D-Tagatose 1,6-bisphosphate. CTP + D-Tagatose 6-phosphate <=> CDP + D-Tagatose 1,6-bisphosphate (R03237, EC 2.7.1.11). Catalysed by 6-phosphofructokinase 1: pfk.
D-Tagatose 6-phosphate <=> D-Tagatose 1,6-bisphosphate. UTP + D-Tagatose 6-phosphate <=> UDP + D-Tagatose 1,6-bisphosphate (R03238, EC 2.7.1.11). Catalysed by 6-phosphofructokinase 1: pfk.
D-Tagatose 6-phosphate <=> D-Tagatose 1,6-bisphosphate. ITP + D-Tagatose 6-phosphate <=> IDP + D-Tagatose 1,6-bisphosphate (R03239, EC 2.7.1.11). Catalysed by 6-phosphofructokinase 1: pfk.
myo-Inositol 4-phosphate <=> myo-Inositol. myo-Inositol 4-phosphate + H2O <=> myo-Inositol + Orthophosphate (R01186, EC 3.1.3.25). Catalysed by myo-inositol-1(or 4)-monophosphatase: suhB.
Glycerone <=> Glycerol. Glycerol + NAD+ <=> Glycerone + NADH + H+ (R01034, EC 1.1.1.6). Catalysed by glycerol dehydrogenase: gldA1 (PPM_2525), gldA3 (PPM_3239), gldA5 (PPM_3760).
Agmatine <=> N-Carbamoylputrescine. Agmatine + H2O <=> N-Carbamoylputrescine + Ammonia (R01416, EC 3.5.3.12). Catalysed by agmatine deiminase: M1_2516 (PPM_2223).
N-Carbamoylputrescine <=> Putrescine. N-Carbamoylputrescine + H2O <=> Putrescine + CO2 + Ammonia (R01152, EC 3.5.1.53). Catalysed by N-carbamoylputrescine amidase: M1_2517 (PPM_2224).
4-Aminobutyraldehyde <=> 4-Aminobutanoate. 4-Aminobutyraldehyde + NADP+ + H2O <=> 4-Aminobutanoate + NADPH + H+ (R01986, EC 1.2.1.3). Catalysed by aldehyde dehydrogenase (NAD+): aldH.
4-Aminobutyraldehyde <=> 4-Aminobutanoate. 4-Aminobutyraldehyde + NAD+ + H2O <=> 4-Aminobutanoate + NADH + H+ (R02549, EC 1.2.1.3). Catalysed by aldehyde dehydrogenase (NAD+): aldH.
Putrescine <=> N-Acetylputrescine. Acetyl-CoA + Putrescine <=> CoA + N-Acetylputrescine (R01154, EC 2.3.1.57). Catalysed by diamine N-acetyltransferase: M1_4944 (PPM_4512).
Agmatine <=> N1-[(S)-3-amino-3-carboxypropyl]agmatine. N1-[(S)-3-amino-3-carboxypropyl]agmatine + NADP+ + H2O <=> Agmatine + L-Aspartate 4-semialdehyde + NADPH + H+ (R13291, EC 1.5.1.55). Catalysed by carboxyaminopropylagmatine dehydrogenase: lyS2 (PPM_1652).
N1-[(S)-3-amino-3-carboxypropyl]agmatine <=> N1-(3-Aminopropyl)agmatine. N1-[(S)-3-amino-3-carboxypropyl]agmatine <=> N1-(3-Aminopropyl)agmatine + CO2 (R13284, EC 4.1.1.127). Catalysed by carboxyaminopropylagmatine decarboxylase: nspC (PPM_1653).
L-Adrenaline <=> L-Metanephrine. S-Adenosyl-L-methionine + L-Adrenaline <=> S-Adenosyl-L-homocysteine + L-Metanephrine (R02920, EC 2.1.1.6). Catalysed by catechol O-methyltransferase: mdmC1.
3,4-Dihydroxymandelaldehyde <=> 3,4-Dihydroxyphenylethyleneglycol. 3,4-Dihydroxyphenylethyleneglycol + NAD+ <=> 3,4-Dihydroxymandelaldehyde + NADH + H+ (R04880, EC 1.1.1.1). Catalysed by S-(hydroxymethyl)glutathione dehydrogenase / alcohol dehydrogenase: adhB3; acetaldehyde dehydrogenase / alcohol dehydrogenase: adhE; alcohol dehydrogenase, propanol-preferring: adhA, adh3.
3,4-Dihydroxyphenylethyleneglycol <=> 3-Methoxy-4-hydroxyphenylethyleneglycol. S-Adenosyl-L-methionine + 3,4-Dihydroxyphenylethyleneglycol <=> S-Adenosyl-L-homocysteine + 3-Methoxy-4-hydroxyphenylethyleneglycol (R04881, EC 2.1.1.6). Catalysed by catechol O-methyltransferase: mdmC1.
3,4-Dihydroxymandelate <=> 3-Methoxy-4-hydroxymandelate. S-Adenosyl-L-methionine + 3,4-Dihydroxymandelate <=> S-Adenosyl-L-homocysteine + 3-Methoxy-4-hydroxymandelate (R04887, EC 2.1.1.6). Catalysed by catechol O-methyltransferase: mdmC1.
L-Noradrenaline <=> L-Normetanephrine. S-Adenosyl-L-methionine + L-Noradrenaline <=> S-Adenosyl-L-homocysteine + L-Normetanephrine (R02534, EC 2.1.1.6). Catalysed by catechol O-methyltransferase: mdmC1.

This pathway is Metabolic pathways - Paenibacillus polymyxa M1.
KEGG pathway ppo01100
